# De Novo Triacylglycerol Biosynthesis TG(16:0/20:0/20:0) (SMP0074069, PW075085)

Organism: Bos taurus
Category: Metabolic

## Description
A triglyceride (TG, triacylglycerol, TAG, or triacylglyceride) is an ester derived from glycerol and three fatty acids. Triglycerides are the main constituents of body fat in humans and other animals, as well as vegetable fat. They are also present in the blood to enable the bidirectional transference of adipose fat and blood glucose from the liver, and are a major component of human skin oils (Wikipedia). De novo biosynthesis of triglycerides is also known as the phosphatidic acid pathway, and it is mainly associated with the liver and adipose tissue. All membrane-localized enzymes are coloured dark green in the image. First, dihydroxyacetone phosphate (or glycerone phosphate) from glycolysis is used by the cytosolic enzyme glycerol-3-phosphate dehydrogenase [NAD(+)] to synthesize sn-glycerol 3-phosphate. Second, the mitochondrial outer membrane enzyme glycerol-3-phosphate acyltransferase esterifies an acyl-group to the sn-1 position of sn-glycerol 3-phosphate to form 1-acyl-sn-glycerol 3-phosphate (lysophosphatidic acid or LPA). The next three steps are localized to the endoplasmic reticulum membrane. The enzyme 1-acyl-sn-glycerol-3-phosphate acyltransferase converts LPA into phosphatidic acid (1,2-diacyl-sn-glycerol 3-phosphate) by esterifying an acyl-group to the sn-2 position of the glycerol backbone. Next, magnesium-dependent phosphatidate phosphatase catalyzes the conversion of phosphatidic acid into diacylglycerol. Last, the enzyme diacylglycerol O-acyltransferase synthesizes triacylglycerol from diacylglycerol and a fatty acyl-CoA.

## Steps
1. NADH + Dihydroxyacetone phosphate + Hydrogen Ion => NAD + Glycerol 3-phosphate; catalysed by Glycerol-3-phosphate dehydrogenase [NAD(+)], cytoplasmic (GPD1)
2. Palmityl-CoA + Glycerol 3-phosphate => Coenzyme A + LPA(16:0/0:0); catalysed by Dihydroxyacetone phosphate acyltransferase (GNPAT)
3. Transport: LPA(16:0/0:0) [Mitochondrial Outer Membrane] => LPA(16:0/0:0) [Endoplasmic Reticulum Membrane]
4. Eicosanoyl-CoA + LPA(16:0/0:0) => Coenzyme A + PA(16:0/20:0); catalysed by 1-acyl-sn-glycerol-3-phosphate acyltransferase alpha (AGPAT1)
5. Water + PA(16:0/20:0) => DG(16:0/20:0/0:0) + Phosphate; catalysed by Lipin 1 (LPIN1)
6. Eicosanoyl-CoA + DG(16:0/20:0/0:0) => Coenzyme A + TG(16:0/20:0/20:0)[iso3]; catalysed by Diacylglycerol O-acyltransferase 1 (DGAT1)

## Linked pathways
Glycolysis via Dihydroxyacetone phosphate

## Proteins
Glycerol-3-phosphate dehydrogenase [NAD(+)], cytoplasmic (GPD1, Q5EA88); Dihydroxyacetone phosphate acyltransferase (GNPAT, A4IF87); Lipin 1 (LPIN1, E1BPE8); Diacylglycerol O-acyltransferase 1 (DGAT1, Q8MK44); 1-acyl-sn-glycerol-3-phosphate acyltransferase alpha (AGPAT1, Q95JH2)

## Metabolites
Coenzyme A; DG(16:0/20:0/0:0); Dihydroxyacetone phosphate; Eicosanoyl-CoA; Glycerol 3-phosphate; Hydrogen Ion; LPA(16:0/0:0); NAD; NADH; PA(16:0/20:0); Palmityl-CoA; Phosphate; TG(16:0/20:0/20:0)[iso3]; Water